Path2Models BMID000000140764: Sulfur metabolism
Organism: Thermosipho africanus (strain TCF52B)
5 reactions and 7 genes.
The model assigns no subsystems; reactions are grouped by the KEGG pathway of their KEGG reaction, so a group may be only a fragment of its pathway. Arrows are two-way because the pipeline did not curate directions.

1. ATP:adenylylsulfate 3'-phosphotransferase, EC 2.7.1.25
   H(+) + 3'-phosphoadenosine-5'-phosphosulfate + ADP <-> adenosine 5'-phosphosulfate + ATP  (intracellular)
   Genes: THA_402 or MetaCyc_GJOH_410_MONOMER
   KEGG R00509

2. 3'-Phospho-5'-adenylyl sulfate 3'-phosphohydrolase, EC 3.1.3.7
   H2O + 3'-phosphoadenosine-5'-phosphosulfate <-> adenosine 5'-phosphosulfate + phosphate  (intracellular)
   Genes: THA_402
   KEGG R00508

3. ATP:sulfate adenylyltransferase, EC 2.7.7.4
   H(+) + ATP + sulfate <-> diphosphate(3-) + adenosine 5'-phosphosulfate  (intracellular)
   Genes: MetaCyc_GJOH_1245_MONOMER
   KEGG R00529

4. O3-acetyl-L-serine:hydrogen-sulfide 2-amino-2-carboxyethyltransferase, EC 2.5.1.47, 2.5.1.49, 2.5.1.65, 4.2.99.8
   acetate + L-cysteine zwitterion <-> O-acetyl-L-serine zwitterion + hydrogen sulfide  (intracellular)
   Genes: THA_1476 or MetaCyc_GJOH_1511_MONOMER
   KEGG R00897

5. acetyl-CoA:L-serine O-acetyltransferase, EC 2.3.1.30
   CoA + O-acetyl-L-serine zwitterion <-> acetyl-CoA(4-) + L-serine  (intracellular)
   Genes: THA_1477 or MetaCyc_GJOH_1512_MONOMER
   KEGG R00586

Genes: THA_402, MetaCyc_GJOH_410_MONOMER, THA_1476, MetaCyc_GJOH_1511_MONOMER, THA_1477, MetaCyc_GJOH_1512_MONOMER, MetaCyc_GJOH_1245_MONOMER